One subsystem of 1432_or_mb1_mdr_rdr_dp_mb2_lib_bz_fix (JorgeAEP/JorgeEspejel_MasterThesis), a genome-scale metabolic model of an organism or community that the file does not name: 5 reactions and 9 genes.
The model file names no subsystems; reactions are grouped by the subsystem or pathway that their identifiers have in BiGG, VMH, KEGG or MetaCyc, so a group may be only a fragment of its pathway.

1. A6PAG
   ATP + D-Galactose → ADP + H+ + D-Galactose 6-phosphate  (cytosol)

2. DGAK
   Alpha D-glucose → D-Fructose  (cytosol)
   Genes: KOCFGI_06133

3. D Fructose 1 phosphate D glyceraldehyde 3 phosphate lyase, EC 4.1.2.13
   D-Fructose 1-phosphate ⇌ Dihydroxyacetone phosphate + D-Glyceraldehyde  (cytosol)
   Genes: KOCFGI_02731 or KOCFGI_04112 or KOCFGI_04424

4. Mannose 1 phosphate guanylyltransferase, EC 2.7.7.13
   GTP + H+ + D-Mannose 1-phosphate → GDP-D-mannose + Diphosphate  (cytosol)
   Genes: KOCFGI_02935 or KOCFGI_03233

5. D sorbitol dehydrogenase  D fructose producing, EC 1.1.1.14, 1.1.1.15
   NAD+ + D-Sorbitol → D-Fructose + H+ + NADH  (cytosol)
   Genes: KOCFGI_01987 or KOCFGI_05729 or KOCFGI_06220

Subsystem: Fructose and mannose metabolism